N-Glycan biosynthesis in Yarrowia lipolytica CLIB122
Subsystem of iYali4_corr (SysBioChalmers/Yarrowia_Multifactor), a genome-scale metabolic model of Yarrowia lipolytica CLIB122. It holds 5 reactions and 10 genes.

1. alpha 1,2-mannosyltransferase
   beta-D-mannosyldiacetylchitobiosyldiphosphodolichol[go] + GDP-alpha-D-mannose[go] → alpha-D-mannosyl-beta-D-mannosyldiacetylchitobiosyldiphosphodolichol_C38H68N2O27P2(C5H8)n[go] + GDP[go] + H+_p+1[go]
   Genes: YALI0A06589g or YALI0B01672g or YALI0E01892g or YALI0F25817g

2. beta-1,4 mannosyltransferase
   GDP-alpha-D-mannose[cy] + N,N'-diacetylchitobiosyldiphosphodolichol[cy] → GDP[cy] + beta-D-mannosyldiacetylchitobiosyldiphosphodolichol[cy]
   Genes: YALI0E34133g

3. dolichol kinase
   CTP[cy] + dolichol[cy] → H+_p+1[cy] + CDP[cy] + dolichyl phosphate_C20H37O4P(C5H8)n[cy]
   Genes: YALI0E18942g

4. dolichyl-phosphate D-mannosyltransferase
   GDP-alpha-D-mannose[cy] + dolichyl phosphate_C20H37O4P(C5H8)n[cy] → GDP[cy] + dolichyl D-mannosyl phosphate_C26H47O9P(C5H8)n[er]
   Genes: YALI0D06281g

5. dolichyl-phosphate-mannose--protein mannosyltransferase
   dolichyl D-mannosyl phosphate_C26H47O9P(C5H8)n[er] → H+_p+1[er] + dolichyl phosphate_C20H37O4P(C5H8)n[er] + mannan[er]
   Genes: YALI0C23364g or YALI0E05929g or YALI0E15081g